One subsystem of iCN1361 (SBRCNottingham/CnecatorGSM), a genome-scale metabolic model of Cupriavidus necator H16: 3 reactions and 13 genes.
The model file names no subsystems; reactions are grouped by the subsystem or pathway that their identifiers have in BiGG, VMH, KEGG or MetaCyc, so a group may be only a fragment of its pathway.

1. DIHYDROXYISOVALDEHYDRAT-RXN, EC 4.2.1.9
   (2R)-2,3-dihydroxy-3-methylbutanoate ⇌ 3-methyl-2-oxobutanoate + H2O  (cytosol)
   Genes: h16_A2987 [H16_A2987] or h16_B0280 [H16_B0280]

2. RXN-13163, EC 4.2.1.33
   (2R,3S)-3-isopropylmalate ⇌ (2S)-2-isopropylmalate  (cytosol)
   Genes: (leuC3 [H16_A2621] and leuD3 [H16_A2620]) or (leuC1 [H16_A1236] and leuD1 [H16_A1237]) or (leuC5 [H16_B2275] and leuD5 [H16_B2276]) or (leuD4 [H16_B0051] and leuC4 [H16_B0052]) or (leuC2 [H16_A1549] and leuD2 [H16_A1550])

3. THREDEHYD-RXN, EC 4.3.1.19
   L-threonine → 2-oxobutanoate + ammonium  (cytosol)
   Genes: h16_A0427 [H16_A0427]

Genes: h16_A2987, h16_B0280, leuC3, leuD3, leuC1, leuD1, leuC5, leuD5, leuD4, leuC4, leuC2, leuD2, h16_A0427

Subsystem: Valine, leucine and isoleucine biosynthesis